One subsystem of KBase model GCF_000209675.1, a genome-scale metabolic model of Gallibacterium anatis UMN179: 8 reactions and 6 genes.
The model file names no subsystems; reactions are grouped by the subsystem or pathway that their identifiers have in BiGG, VMH, KEGG or MetaCyc, so a group may be only a fragment of its pathway.

reaction | equation | compartment | EC | gene rule | PMID
acetyl-CoA:3-methyl-2-oxobutanoate C-acetyltransferase (thioester-hydrolysing, carboxymethyl-forming) | H2O + Acetyl-CoA + 3-Methyl-2-oxobutanoate → CoA + H+ + 2-Isopropylmalate | cytosol | 2.3.3.13, 4.1.3.12 | UMN179_RS03410 | -
2-Isopropylmalate hydro-lyase | 2-Isopropylmalate ⇌ H2O + 2-Isopropylmaleate | cytosol | 4.2.1.33 | UMN179_RS03395 or UMN179_RS03400 or (UMN179_RS03400 and UMN179_RS03395) | -
3-Isopropylmalate hydro-lyase | 3-Isopropylmalate ⇌ H2O + 2-Isopropylmaleate | cytosol | 4.2.1.33 | UMN179_RS03395 or UMN179_RS03400 or (UMN179_RS03400 and UMN179_RS03395) | -
(S)-2-Aceto-2-hydroxybutanoate:NADP+ oxidoreductase (isomerizing) | 2-Aceto-2-hydroxybutanoate ⇌ (R)-3-Hydroxy-3-methyl-2-oxopentanoate | cytosol | 1.1.1.86, 5.4.99.3 | UMN179_RS04595 | -
(R)-2,3-Dihydroxy-3-methylpentanoate:NADP+ oxidoreductase (isomerizing) | NADP + 2,3-Dihydroxy-3-methylvalerate ⇌ NADPH + H+ + (R)-3-Hydroxy-3-methyl-2-oxopentanoate | cytosol | 1.1.1.86 | UMN179_RS04595 | -
3-Isopropylmalate:NAD+ oxidoreductase | NAD + 3-Isopropylmalate ⇌ NADH + H+ + 2-isopropyl-3-oxosuccinate | cytosol | 1.1.1.85 | UMN179_RS03405 | -
(R)-2,3-Dihydroxy-3-methylpentanoate hydro-lyase | 2,3-Dihydroxy-3-methylvalerate → H2O + 3MOP | cytosol | 4.2.1.9 | UMN179_RS07115 | -
(R)-2,3-Dihydroxy-3-methylbutanoate:NADP+ oxidoreductase (isomerizing) | NADP + 2,3-Dihydroxy-isovalerate ⇌ NADPH + H+ + 2-Oxo-3-hydroxyisovalerate | cytosol | 1.1.1.86 | UMN179_RS04595 | -

Genes: UMN179_RS03410, UMN179_RS04595, UMN179_RS03395, UMN179_RS03400, UMN179_RS03405, UMN179_RS07115

Subsystem: Valine, leucine and isoleucine biosynthesis